Transport, extracellular in Bacillus atrophaeus ATCC 9372 1 (part 1 of 2)
Subsystem of AGORA2 Bacillus atrophaeus ATCC 9372 1, a genome-scale metabolic model of Bacillus atrophaeus ATCC 9372 1, version 2.01. It holds 194 reactions and 204 genes.

reaction | equation | compartment | EC | gene rule | PMID
5ASAp: 5-aminosalicylic acid permease | 5-Aminosalicylic Acid (Mesalamine) [extracellular space] ⇌ 5-Aminosalicylic Acid (Mesalamine) [cytosol] | several | - | - | -
ABUTt2r: Transport of 4-Aminobutyrate  via Proton Symport, Reversible | 4-Aminobutanoate [extracellular space] + H+ [extracellular space] ⇌ 4-Aminobutanoate [cytosol] + H+ [cytosol] | several | - | BATRMS_RS16875 | -
AC5ASAp: N-Acetyl-5-Aminosalicylic Acid permease | N-Acetyl-5-Aminosalicylic Acid [cytosol] ⇌ N-Acetyl-5-Aminosalicylic Acid [extracellular space] | several | - | - | -
ACGApts: N-Acetyl-D-glucosamine transport via PEP:Pyr PTS | N-acetyl-D-glucosamine [extracellular space] + Phosphoenolpyruvate [cytosol] → N-acetyl-D-glucosamine 6-phosphate(2-) [cytosol] + Pyruvate [cytosol] | several | 2.7.1.69 | unknown gene and BATRMS_RS19810 and BATRMS_RS19810 and BATRMS_RS06885 | -
ACISNZDp: N-Acetylisoniazid permease | N-Acetylisoniazid [cytosol] ⇌ N-Acetylisoniazid [extracellular space] | several | - | - | -
ACTNdiff: R acetoin diffusion | (R)-Acetoin [extracellular space] ⇌ (R)-Acetoin [cytosol] | several | - | - | -
ACtr: acetate transporter | Acetate [extracellular space] ⇌ Acetate [cytosol] | several | - | - | -
ADOCBLabc: Adenosylcobalamin transport via ABC system | Adenosylcobalamin [extracellular space] + ATP [cytosol] + H2O [cytosol] → Adenosylcobalamin [cytosol] + ADP [cytosol] + H+ [cytosol] + phosphate [cytosol] | several | - | 903520.3.1853_55.peg or 903520.3.2194_54.peg or 903520.3.2195_56.peg or 903520.3.2196_55.peg | -
AKGt2r: 2-oxoglutarate reversible transport via symport | 2-Oxoglutarate [extracellular space] + H+ [extracellular space] ⇌ 2-Oxoglutarate [cytosol] + H+ [cytosol] | several | - | BATRMS_RS17525 or (BATRMS_RS04440 or BATRMS_RS13420) | -
ALAASPabc: L-alanyl-L-aspartate transport via ABC system | L-alanyl-L-aspartate [extracellular space] + ATP [cytosol] + H2O [cytosol] → ADP [cytosol] + L-alanyl-L-aspartate [cytosol] + H+ [cytosol] + phosphate [cytosol] | several | - | (BATRMS_RS07380 or BATRMS_RS08190 or BATRMS_RS08140) or (BATRMS_RS08150 or BATRMS_RS08175 or BATRMS_RS07410) or (BATRMS_RS07405 or BATRMS_RS08145) or (BATRMS_RS08185 or BATRMS_RS07400 or BATRMS_RS08160) | -
ALAGLNabc: L-alanyl-L-glutamine transport via ABC system | L-alanyl-L-glutamine [extracellular space] + ATP [cytosol] + H2O [cytosol] → ADP [cytosol] + L-alanyl-L-glutamine [cytosol] + H+ [cytosol] + phosphate [cytosol] | several | - | (BATRMS_RS08140 or BATRMS_RS08190 or BATRMS_RS07380) or (BATRMS_RS07410 or BATRMS_RS08175 or BATRMS_RS08150) or (BATRMS_RS08145 or BATRMS_RS07405) or (BATRMS_RS07400 or BATRMS_RS08185 or BATRMS_RS08160) | -
ALAGLUabc: L-alanyl-L-glutamate transport via ABC system | L-alanyl-L-glutamate [extracellular space] + ATP [cytosol] + H2O [cytosol] → ADP [cytosol] + L-alanyl-L-glutamate [cytosol] + H+ [cytosol] + phosphate [cytosol] | several | - | (BATRMS_RS08190 or BATRMS_RS07380 or BATRMS_RS08140) or (BATRMS_RS08150 or BATRMS_RS07410 or BATRMS_RS08175) or (BATRMS_RS08145 or BATRMS_RS07405) or (BATRMS_RS08160 or BATRMS_RS08185 or BATRMS_RS07400) | -
ALAGLYabc: L-alanylglycine transport via ABC system | L-alanylglycine [extracellular space] + ATP [cytosol] + H2O [cytosol] → ADP [cytosol] + L-alanylglycine [cytosol] + H+ [cytosol] + phosphate [cytosol] | several | - | (BATRMS_RS08190 or BATRMS_RS07380 or BATRMS_RS08140) or (BATRMS_RS08175 or BATRMS_RS07410 or BATRMS_RS08150) or (BATRMS_RS07405 or BATRMS_RS08145) or (BATRMS_RS08160 or BATRMS_RS07400 or BATRMS_RS08185) | -
ALAHISabc: L-alanyl-L-histidine transport via ABC system | L-alanyl-L-histidine [extracellular space] + ATP [cytosol] + H2O [cytosol] → ADP [cytosol] + L-alanyl-L-histidine [cytosol] + H+ [cytosol] + phosphate [cytosol] | several | - | (BATRMS_RS08140 or BATRMS_RS07380 or BATRMS_RS08190) or (BATRMS_RS08150 or BATRMS_RS08175 or BATRMS_RS07410) or (BATRMS_RS07405 or BATRMS_RS08145) or (BATRMS_RS07400 or BATRMS_RS08185 or BATRMS_RS08160) | -
ALALEUabc: L-alanyl-L-leucine transport via ABC system | L-alanyl-L-leucine [extracellular space] + ATP [cytosol] + H2O [cytosol] → ADP [cytosol] + L-alanyl-L-leucine [cytosol] + H+ [cytosol] + phosphate [cytosol] | several | - | (BATRMS_RS08140 or BATRMS_RS08190 or BATRMS_RS07380) or (BATRMS_RS08150 or BATRMS_RS07410 or BATRMS_RS08175) or (BATRMS_RS08145 or BATRMS_RS07405) or (BATRMS_RS08185 or BATRMS_RS07400 or BATRMS_RS08160) | -
ALAPAT4te: Transport of Alanine via Pat4 | L-alanine [extracellular space] ⇌ L-alanine [cytosol] | several | - | 903520.3.158.peg or 903520.3.2375.peg | -
ALATHRabc: L-alanyl-L-threonine transport via ABC system | L-alanyl-L-threonine [extracellular space] + ATP [cytosol] + H2O [cytosol] → ADP [cytosol] + L-alanyl-L-threonine [cytosol] + H+ [cytosol] + phosphate [cytosol] | several | - | (BATRMS_RS08140 or BATRMS_RS07380 or BATRMS_RS08190) or (BATRMS_RS08175 or BATRMS_RS07410 or BATRMS_RS08150) or (BATRMS_RS08145 or BATRMS_RS07405) or (BATRMS_RS07400 or BATRMS_RS08185 or BATRMS_RS08160) | -
ALLTNt2r: Allatoin transport in via proton symport | Allantoin [extracellular space] + H+ [extracellular space] ⇌ Allantoin [cytosol] + H+ [cytosol] | several | - | WP_003326604.1 or BATRMS_RS02395 | -
ARBTpts: arbutin transport via PEP:Pyr PTS | Arbutin [extracellular space] + Phosphoenolpyruvate [cytosol] → Arbutin 6-phosphate [cytosol] + Pyruvate [cytosol] | several | - | BATRMS_RS00320 and BATRMS_RS00320 and BATRMS_RS00320 and BATRMS_RS06885 and unknown gene | -
ARBabc: L-arabinose transport via ABC system | L-arabinose [extracellular space] + ATP [cytosol] + H2O [cytosol] → ADP [cytosol] + L-arabinose [cytosol] + H+ [cytosol] + phosphate [cytosol] | several | 3.6.3.17 | (BATRMS_RS10025 or BATRMS_RS00045) or (BATRMS_RS04955 and BATRMS_RS04960 and unknown gene) | -
ARBt2r: L-arabinose transport via proton symport | L-arabinose [extracellular space] + H+ [extracellular space] ⇌ L-arabinose [cytosol] + H+ [cytosol] | several | - | BATRMS_RS11115 | -
ARGt2: L arginine transport in via proton symport | L-arginine [extracellular space] + H+ [extracellular space] → L-arginine [cytosol] + H+ [cytosol] | several | - | BATRMS_RS09110 or BATRMS_RS00840 | -
r1667: Y+Lat2 Utilized Transport | L-arginine [extracellular space] + Ornithine [cytosol] ⇌ L-arginine [cytosol] + Ornithine [extracellular space] | several | - | 903520.3.2215.peg | -
ARSENBabc: arsenobetaine transport in via ABC system | Arsenobetaine [extracellular space] + ATP [cytosol] + H2O [cytosol] → ADP [cytosol] + Arsenobetaine [cytosol] + H+ [cytosol] + phosphate [cytosol] | several | - | unknown gene and BATRMS_RS12675 and BATRMS_RS12680 | -
ARSENBt2: arsenobetaine transport in via proton symport | Arsenobetaine [extracellular space] + H+ [extracellular space] ⇌ Arsenobetaine [cytosol] + H+ [cytosol] | several | - | BATRMS_RS03340 | -
ASO3t: arsenite transport via diffusion | arsenite [extracellular space] ⇌ arsenite [cytosol] | several | - | BATRMS_RS02825 | -
ASO4t: Arsenate transport via permease | arsenate [extracellular space] ⇌ arsenate [cytosol] | several | - | BATRMS_RS02825 | -
ASPt2_2i: Aspartate transport via proton symport (2 H) irreversible | L-aspartate [extracellular space] + 2 H+ [extracellular space] → L-aspartate [cytosol] + 2 H+ [cytosol] | several | - | BATRMS_RS03990 | -
ASPt2r: L-aspartate reversible transport via proton symport | L-aspartate [extracellular space] + H+ [extracellular space] ⇌ L-aspartate [cytosol] + H+ [cytosol] | several | - | (BATRMS_RS12365 and unknown gene) or BATRMS_RS08735 | -
BHBtp: Transport of (R)-3-hydroxybutanoate [extraorganism-cytosol](passive) | (R)-3-hydroxybutyrate [extracellular space] ⇌ (R)-3-hydroxybutyrate [cytosol] | several | - | BATRMS_RS00185 | -
BTNabc: Biotin transport via ABC system | ATP [cytosol] + Biotin [extracellular space] + H2O [cytosol] → ADP [cytosol] + Biotin [cytosol] + H+ [cytosol] + phosphate [cytosol] | several | - | 903520.3.2057_16.peg | -
BUTSO3abc: butanesulfonate transport via ABC system | ATP [cytosol] + butanesulfonate [extracellular space] + H2O [cytosol] → ADP [cytosol] + butanesulfonate [cytosol] + H+ [cytosol] + phosphate [cytosol] | several | - | BATRMS_RS09450 and BATRMS_RS09445 and BATRMS_RS09440 | -
BZAMt2r: Benzamide transport via proton symport | Benzamide [extracellular space] + H+ [extracellular space] ⇌ Benzamide [cytosol] + H+ [cytosol] | several | - | - | -
BZte: beta-glucuronidase reaction product export Benzoate | benzoate [cytosol] → benzoate [extracellular space] | several | - | - | -
CAt4i: Calcium transport via proton antiport, irreversible | calcium(2+) [extracellular space] + H+ [cytosol] → calcium(2+) [cytosol] + H+ [extracellular space] | several | - | BATRMS_RS19910 or WP_004430481.1 | -
CBL1abc: Cob(1)alamin transport via ABC system | ATP [cytosol] + Cob(I)alamin [extracellular space] + H2O [cytosol] → ADP [cytosol] + Cob(I)alamin [cytosol] + H+ [cytosol] + phosphate [cytosol] | several | 3.6.3.33 | BATRMS_RS10310 and BATRMS_RS10305 and BATRMS_RS10300 and unknown gene | -
CBL2abc: Cob(II)alamin transport via ABC system | ATP [cytosol] + Cob(II)alamin [extracellular space] + H2O [cytosol] → ADP [cytosol] + Cob(II)alamin [cytosol] + H+ [cytosol] + phosphate [cytosol] | several | - | BATRMS_RS10310 and BATRMS_RS10305 and BATRMS_RS10300 | -
CD2abc1: cadmium transport out via ABC system | ATP [cytosol] + Cadmium [cytosol] + H2O [cytosol] → ADP [cytosol] + Cadmium [extracellular space] + H+ [cytosol] + phosphate [cytosol] | several | 3.6.3.3, 3.6.3.46 | BATRMS_RS12175 or BATRMS_RS06920 or BATRMS_RS12180 | -
CELBpts: cellobiose transport via PEPPyr PTS | cellobiose [extracellular space] + Phosphoenolpyruvate [cytosol] → 6-Phospho-beta-D-glucosyl-(1,4)-D-glucose [cytosol] + Pyruvate [cytosol] | several | - | ((BATRMS_RS04495 or BATRMS_RS01345) and (BATRMS_RS01445 or WP_003325266.1 or BATRMS_RS01340 or WP_013390690.1 or BATRMS_RS04490 or licC)) or (BATRMS_RS01335 or BATRMS_RS04500) | -
CGLYabc: L-cysteinylglycine transport via ABC system | ATP [cytosol] + L-cysteinylglycine [extracellular space] + H2O [cytosol] → ADP [cytosol] + L-cysteinylglycine [cytosol] + H+ [cytosol] + phosphate [cytosol] | several | - | (BATRMS_RS08140 or BATRMS_RS08190 or BATRMS_RS07380) or (BATRMS_RS07410 or BATRMS_RS08175 or BATRMS_RS08150) or (BATRMS_RS08145 or BATRMS_RS07405) or (BATRMS_RS08160 or BATRMS_RS08185 or BATRMS_RS07400) | -
CHLabc: choline transport via ABC system | ATP [cytosol] + Choline [extracellular space] + H2O [cytosol] → ADP [cytosol] + Choline [cytosol] + H+ [cytosol] + phosphate [cytosol] | several | - | (BATRMS_RS10995 or BATRMS_RS12070) and (BATRMS_RS11005 or BATRMS_RS12060) and (BATRMS_RS10990 or BATRMS_RS12075) and (BATRMS_RS11000 or BATRMS_RS12065) | -
CHOLabc: Choline ABC transport | ATP [cytosol] + Choline sulfate [extracellular space] + H2O [cytosol] → ADP [cytosol] + Choline sulfate [cytosol] + H+ [cytosol] + phosphate [cytosol] | several | - | (BATRMS_RS12060 or BATRMS_RS11005) and (BATRMS_RS10990 or BATRMS_RS12075) and (BATRMS_RS10995 or BATRMS_RS12070) and (BATRMS_RS11000 or BATRMS_RS12065) | -
CITt2: citrate transport in via proton symport | Citrate [extracellular space] + H+ [extracellular space] → Citrate [cytosol] + H+ [cytosol] | several | - | WP_003328619.1 or WP_003326279.1 | -
CO2t: CO2 Transporter via Diffusion | CO2 [extracellular space] ⇌ CO2 [cytosol] | several | - | - | -
COBALTt5: cobalt transport in/out via permease (no H+) | Co2+ [cytosol] ⇌ Co2+ [extracellular space] | several | - | WP_004430503.1 or BATRMS_RS15815 or BATRMS_RS19950 | -
CRNabc: L-carnitine transport via ABC system | ATP [cytosol] + L-Carnitine [extracellular space] + H2O [cytosol] → ADP [cytosol] + L-Carnitine [cytosol] + H+ [cytosol] + phosphate [cytosol] | several | - | (BATRMS_RS12060 or BATRMS_RS11005) and (BATRMS_RS10990 or BATRMS_RS12075) and (BATRMS_RS10995 or BATRMS_RS12070) and (BATRMS_RS12065 or BATRMS_RS11000) | -
CRO4t3: chromate transport out via proton antiport | chromate [cytosol] + H+ [extracellular space] ⇌ chromate [extracellular space] + H+ [cytosol] | several | - | BATRMS_RS02560 or BATRMS_RS02555 | -
CSNt2: cytosine transport in via proton symport | cytosine [extracellular space] + H+ [extracellular space] → cytosine [cytosol] + H+ [cytosol] | several | - | unknown gene and (WP_003326333.1 or BATRMS_RS01275) | -
CTBTabc: Crotono-betaine ABC transport | ATP [cytosol] + crotonobetaine [extracellular space] + H2O [cytosol] → ADP [cytosol] + crotonobetaine [cytosol] + H+ [cytosol] + phosphate [cytosol] | several | - | BATRMS_RS12680 and BATRMS_RS12675 and unknown gene | -
DALAt2r: D-Alanine Transport via Proton Symport | D-alanine [extracellular space] + H+ [extracellular space] ⇌ D-alanine [cytosol] + H+ [cytosol] | several | - | (BATRMS_RS00690 or BATRMS_RS11140) or ((BATRMS_RS11140 or BATRMS_RS00690) and unknown gene) | -
DDGLCNt2r: 2-dehydro-3-deoxy-D-gluconate transport via proton symport, reversible | 2-Dehydro-3-deoxy-D-gluconate [extracellular space] + H+ [extracellular space] ⇌ 2-Dehydro-3-deoxy-D-gluconate [cytosol] + H+ [cytosol] | several | - | BATRMS_RS14090 | -
DEXTRINabc: Dextrin uptake via ABC transporter | ATP [cytosol] + Dextrin [extracellular space] + H2O [cytosol] → ADP [cytosol] + Dextrin [cytosol] + H+ [cytosol] + phosphate [cytosol] | several | - | - | -
DFDCYTDabc: Gemcitabine (2,2-difluorodeoxycytidine) Purine nucleoside ABC transporter | ATP [cytosol] + Gemcitabine [extracellular space] + H2O [cytosol] → ADP [cytosol] + Gemcitabine [cytosol] + H+ [cytosol] + phosphate [cytosol] | several | - | - | -
DFDURIte: 2,2-Difluorodeoxyuridine export | 2,2-Difluorodeoxyuridine [cytosol] → 2,2-Difluorodeoxyuridine [extracellular space] | several | - | - | -
DRIBabc: Deoxyribose transport via ABC system | ATP [cytosol] + 2-deoxy-D-ribose [extracellular space] + H2O [cytosol] → ADP [cytosol] + 2-deoxy-D-ribose [cytosol] + H+ [cytosol] + phosphate [cytosol] | several | - | BATRMS_RS12000 and BATRMS_RS12010 and BATRMS_RS12015 and BATRMS_RS12005 | -
DSERt2r: d_Serine transport via proton symport | H+ [extracellular space] + D-serine [extracellular space] ⇌ H+ [cytosol] + D-serine [cytosol] | several | - | BATRMS_RS00690 or BATRMS_RS11140 | -
ETHSO3abc: ethanesulfonate transport via ABC system | ATP [cytosol] + ethanesulfonate [extracellular space] + H2O [cytosol] → ADP [cytosol] + ethanesulfonate [cytosol] + H+ [cytosol] + phosphate [cytosol] | several | - | BATRMS_RS09450 and BATRMS_RS09445 and BATRMS_RS09440 | -
FE3abc: iron (III) transport via ABC system | ATP [cytosol] + Fe3+ [extracellular space] + H2O [cytosol] → ADP [cytosol] + Fe3+ [cytosol] + H+ [cytosol] + phosphate [cytosol] | several | 3.6.3.30 | - | -
FECRMabc: Ferrichrome transport via ABC module | ATP [cytosol] + Ferrichrome [extracellular space] + H2O [cytosol] → ADP [cytosol] + Ferrichrome [cytosol] + H+ [cytosol] + phosphate [cytosol] | several | - | unknown genes and BATRMS_RS10375) or ((BATRMS_RS08675 or BATRMS_RS17490) and BATRMS_RS17495) or (BATRMS_RS17500 or BATRMS_RS08685) | -
FOLABCCte: Folate Transport by ABCa11 | ATP [cytosol] + Folate [cytosol] + H2O [cytosol] → ADP [cytosol] + Folate [extracellular space] + H+ [cytosol] + phosphate [cytosol] | several | - | 903520.3.3939_27.peg or 903520.3.3940_27.peg or 903520.3.3941_26.peg | -
FORt2r: formate transport in via proton symport | Formate [extracellular space] + H+ [extracellular space] ⇌ Formate [cytosol] + H+ [cytosol] | several | - | BATRMS_RS16415 | -
FRUpts: D-fructose transport via PEP:Pyr PTS | D-Fructose [extracellular space] + Phosphoenolpyruvate [cytosol] → D-Fructose 1-phosphate [cytosol] + Pyruvate [cytosol] | several | - | unknown gene and BATRMS_RS06645 and BATRMS_RS06645 and BATRMS_RS06885 and BATRMS_RS06645 | -
GALACt: galactarate transport in via proton symport | D-Galactarate [extracellular space] + H+ [extracellular space] ⇌ D-Galactarate [cytosol] + H+ [cytosol] | several | - | BATRMS_RS12435 | -
GALTpts: Galactitol transport via PEP:Pyr PTS | galactitol [extracellular space] + Phosphoenolpyruvate [cytosol] → Galactitol 1-phosphate [cytosol] + Pyruvate [cytosol] | several | - | BATRMS_RS06885 and unknown genes | -
GALt1r: Galactose Transport (Uniport) | D-Galactose [extracellular space] ⇌ D-Galactose [cytosol] | several | - | - | -
GALt2_2i: D-Galactose Transport via Proton Symport | D-Galactose [extracellular space] + 2 H+ [extracellular space] → D-Galactose [cytosol] + 2 H+ [cytosol] | several | - | BATRMS_RS11115 | -
GAMpts: D-glucosamine transport via PEP:Pyr PTS | D-Glucosamine [extracellular space] + Phosphoenolpyruvate [cytosol] → D-Glucosamine 6-phosphate [cytosol] + Pyruvate [cytosol] | several | - | BATRMS_RS06885 and unknown gene | -
GBBTNabc: gbbtn[c] ABC transport | ATP [cytosol] + gamma-butyrobetaine [extracellular space] + H2O [cytosol] → ADP [cytosol] + gamma-butyrobetaine [cytosol] + H+ [cytosol] + phosphate [cytosol] | several | - | unknown gene and BATRMS_RS12675 and BATRMS_RS12680 | -
GCALDt: Glycoaldehydye reversible transport | glycolaldehyde [extracellular space] ⇌ glycolaldehyde [cytosol] | several | - | - | -
GLCNt2r: D-gluconate transport via proton symport, reversible | D-gluconate [extracellular space] + H+ [extracellular space] ⇌ D-gluconate [cytosol] + H+ [cytosol] | several | - | BATRMS_RS00660 | -
GLCRt2: glucarate transport in via proton symport | D-glucarate(2-) [extracellular space] + H+ [extracellular space] ⇌ D-glucarate(2-) [cytosol] + H+ [cytosol] | several | - | BATRMS_RS12435 | -
GLCabc: D-glucose transport via ABC system | ATP [cytosol] + D-glucose [extracellular space] + H2O [cytosol] → ADP [cytosol] + D-glucose [cytosol] + H+ [cytosol] + phosphate [cytosol] | several | 3.6.3.17 | BATRMS_RS10025 or BATRMS_RS00045 | -
GLCpts: D-glucose transport via PEP:Pyr PTS | D-glucose [extracellular space] + Phosphoenolpyruvate [cytosol] → D-Glucose 6-phosphate [cytosol] + Pyruvate [cytosol] | several | - | ((BATRMS_RS12370 or BATRMS_RS06895) and (BATRMS_RS06895 or BATRMS_RS12370) and (BATRMS_RS12370 or BATRMS_RS06895 or BATRMS_RS14155)) or (BATRMS_RS06885 and unknown gene and (BATRMS_RS06895 or BATRMS_RS12370) and (BATRMS_RS06895 or BATRMS_RS12370) and (BATRMS_RS14155 or BATRMS_RS06895 or BATRMS_RS12370)) or (BATRMS_RS20045 and BATRMS_RS20045) | -
GLCt2: D-glucose transport in via proton symport | D-glucose [extracellular space] + H+ [extracellular space] → D-glucose [cytosol] + H+ [cytosol] | several | - | BATRMS_RS18215 | -
GLNt4: Transport of L-Glutamine  via Sodium Symport, Reversible | L-glutamine [extracellular space] + Sodium [extracellular space] → L-glutamine [cytosol] + Sodium [cytosol] | several | - | BATRMS_RS12405 | -
GLUt2r: L-glutamate transport via proton symport, reversible | L-glutamate [extracellular space] + H+ [extracellular space] ⇌ L-glutamate [cytosol] + H+ [cytosol] | several | - | BATRMS_RS12365 or BATRMS_RS08735 | -
GLYASNabc: Glycyl-L-asparagine transport via ABC system | ATP [cytosol] + Glycyl-L-asparagine [extracellular space] + H2O [cytosol] → ADP [cytosol] + Glycyl-L-asparagine [cytosol] + H+ [cytosol] + phosphate [cytosol] | several | - | (BATRMS_RS08140 or BATRMS_RS08190 or BATRMS_RS07380) or (BATRMS_RS08150 or BATRMS_RS08175 or BATRMS_RS07410) or (BATRMS_RS07405 or BATRMS_RS08145) or (BATRMS_RS08160 or BATRMS_RS07400 or BATRMS_RS08185) | -
GLYASPabc: Glycyl-L-aspartate transport via ABC system | ATP [cytosol] + Glycyl-L-aspartate [extracellular space] + H2O [cytosol] → ADP [cytosol] + Glycyl-L-aspartate [cytosol] + H+ [cytosol] + phosphate [cytosol] | several | - | (BATRMS_RS08140 or BATRMS_RS07380 or BATRMS_RS08190) or (BATRMS_RS08150 or BATRMS_RS07410 or BATRMS_RS08175) or (BATRMS_RS08145 or BATRMS_RS07405) or (BATRMS_RS07400 or BATRMS_RS08185 or BATRMS_RS08160) | -
GLYBabc: Glycine betaine transport via ABC system | ATP [cytosol] + glycine betaine [extracellular space] + H2O [cytosol] → ADP [cytosol] + glycine betaine [cytosol] + H+ [cytosol] + phosphate [cytosol] | several | - | (BATRMS_RS12675 and BATRMS_RS12680 and unknown gene) or BATRMS_RS19720 or BATRMS_RS19715 or BATRMS_RS12675 | -
GLYBt2r: Glycine betaine transport via proton symport, reversible | glycine betaine [extracellular space] + H+ [extracellular space] ⇌ glycine betaine [cytosol] + H+ [cytosol] | several | - | BATRMS_RS03340 | -
GLYC3Pti: glycerol-3-phosphate transport in via proton symport irreversible | Glycerol 3-phosphate [extracellular space] + H+ [extracellular space] → Glycerol 3-phosphate [cytosol] + H+ [cytosol] | several | - | WP_003327909.1 or BATRMS_RS12230 | -
GLYCYSabc: Gly-Cys ABC transporter | ATP [cytosol] + Gly-Cys [extracellular space] + H2O [cytosol] → ADP [cytosol] + Gly-Cys [cytosol] + H+ [cytosol] + phosphate [cytosol] | several | - | (BATRMS_RS08140 or BATRMS_RS07380 or BATRMS_RS08190) or (BATRMS_RS08175 or BATRMS_RS07410 or BATRMS_RS08150) or (BATRMS_RS07405 or BATRMS_RS08145) or (BATRMS_RS08160 or BATRMS_RS07400 or BATRMS_RS08185) | -
GLYCt: Glycerol Transport via Channel | Glycerol [cytosol] ⇌ Glycerol [extracellular space] | several | - | BATRMS_RS09220 | -
GLYGLNabc: Glycyl-L-glutamine transport via ABC system | ATP [cytosol] + Glycyl-L-glutamine [extracellular space] + H2O [cytosol] → ADP [cytosol] + Glycyl-L-glutamine [cytosol] + H+ [cytosol] + phosphate [cytosol] | several | - | (BATRMS_RS08140 or BATRMS_RS07380 or BATRMS_RS08190) or (BATRMS_RS08150 or BATRMS_RS08175 or BATRMS_RS07410) or (BATRMS_RS07405 or BATRMS_RS08145) or (BATRMS_RS08160 or BATRMS_RS07400 or BATRMS_RS08185) | -
GLYGLUabc: Glycyl-L-glutamate transport via ABC system | ATP [cytosol] + Glycyl-L-glutamate [extracellular space] + H2O [cytosol] → ADP [cytosol] + Glycyl-L-glutamate [cytosol] + H+ [cytosol] + phosphate [cytosol] | several | - | (BATRMS_RS08190 or BATRMS_RS07380 or BATRMS_RS08140) or (BATRMS_RS08150 or BATRMS_RS08175 or BATRMS_RS07410) or (BATRMS_RS07405 or BATRMS_RS08145) or (BATRMS_RS08160 or BATRMS_RS07400 or BATRMS_RS08185) | -
GLYLEUPEPT1tc: Transport of Glycylleucine by the Apical Pept1 Amino Acid Transporters | Glycylleucine [extracellular space] + H+ [extracellular space] → Glycylleucine [cytosol] + H+ [cytosol] | several | - | (BATRMS_RS08140 or BATRMS_RS08190 or BATRMS_RS07380) or (BATRMS_RS08150 or BATRMS_RS08175 or BATRMS_RS07410) or (BATRMS_RS08145 or BATRMS_RS07405) or (BATRMS_RS08160 or BATRMS_RS07400 or BATRMS_RS08185) | -
GLYMETabc: Glycyl-L-methionine transport via ABC system | ATP [cytosol] + Glycyl-L-methionine [extracellular space] + H2O [cytosol] → ADP [cytosol] + Glycyl-L-methionine [cytosol] + H+ [cytosol] + phosphate [cytosol] | several | - | (BATRMS_RS08140 or BATRMS_RS07380 or BATRMS_RS08190) or (BATRMS_RS08150 or BATRMS_RS08175 or BATRMS_RS07410) or (BATRMS_RS07405 or BATRMS_RS08145) or (BATRMS_RS08160 or BATRMS_RS07400 or BATRMS_RS08185) | -
GLYPHEabc: Glycyl-L-phenylalanine transport via ABC system | ATP [cytosol] + Glycylphenylalanine [extracellular space] + H2O [cytosol] → ADP [cytosol] + Glycylphenylalanine [cytosol] + H+ [cytosol] + phosphate [cytosol] | several | - | (BATRMS_RS08140 or BATRMS_RS07380 or BATRMS_RS08190) or (BATRMS_RS07410 or BATRMS_RS08175 or BATRMS_RS08150) or (BATRMS_RS07405 or BATRMS_RS08145) or (BATRMS_RS08185 or BATRMS_RS07400 or BATRMS_RS08160) | -
GLYPROabc: Glycyl-L-proline transport via ABC system | ATP [cytosol] + Glycylproline [extracellular space] + H2O [cytosol] → ADP [cytosol] + Glycylproline [cytosol] + H+ [cytosol] + phosphate [cytosol] | several | - | (BATRMS_RS07380 or BATRMS_RS08190 or BATRMS_RS08140) or (BATRMS_RS08150 or BATRMS_RS07410 or BATRMS_RS08175) or (BATRMS_RS07405 or BATRMS_RS08145) or (BATRMS_RS07400 or BATRMS_RS08185 or BATRMS_RS08160) | -